NT5008 (franciscozorrilla/melanie_screen_GEMs): Fatty acid activation
Organism: an organism or community that the file does not name
3 reactions and 1 gene.
The model file names no subsystems; reactions are grouped by the subsystem or pathway that their identifiers have in BiGG, VMH, KEGG or MetaCyc, so a group may be only a fragment of its pathway.

reaction | equation | compartment | EC | gene rule | PMID
Fatty acid  CoA ligase  hexadecanoate | ATP + CoA + Hexadecanoate (n-C16:0) → AMP + Palmitoyl-CoA (n-C16:0CoA) + Diphosphate | cytosol | 6.2.1.3 | NZ_AAXG02000055_1_30 | -
Fatty acid  CoA ligase  hexadecenoate | ATP + CoA + Hexadecenoate (n-C16:1) → AMP + Hexadecenoyl-CoA (n-C16:1CoA) + Diphosphate | cytosol | - | NZ_AAXG02000055_1_30 | -
Fatty acid  CoA ligase  octadecenoate | ATP + CoA + Octadecenoate (n-C18:1) → AMP + Octadecenoyl-CoA (n-C18:1CoA) + Diphosphate | cytosol | - | NZ_AAXG02000055_1_30 | -